palmitoleate biosynthesis II (plants and bacteria) in Diaphorobacter nitroreducens
Subsystem of Diaphorobacter-nitroreducens (paromita98/RECONSTRUCTION-OF-GENOME-SCALE-METABOLIC-MODEL), a genome-scale metabolic model of Diaphorobacter nitroreducens. It holds 6 reactions and 4 genes.

1. Dodecanoyl-[acyl-carrier-protein] hydrolase (rxn06556_c0), EC 3.1.2.21
   H2O + Dodecanoyl-ACP => H+ + ACP + ddca  (cytosol)
   Genes: NZ_CP016278_1_1625384_1623642 or NZ_CP016278_1_1688778_1690583 or NZ_CP016278_1_2141521_2139230 or NZ_CP016278_1_3204459_3202159
   KEGG R04014; MetaNetX MNXR108591

2. fatty-acyl-ACP hydrolase (rxn08433_c0), EC 3.1.2.14
   H2O + Decanoyl-ACP => H+ + ACP + Decanoate  (cytosol)
   KEGG R08158; MetaNetX MNXR111735

3. fatty-acyl-ACP hydrolase (rxn08434_c0), EC 3.1.2.14
   H2O + Myristoyl-ACP => H+ + ACP + Myristic acid  (cytosol)
   KEGG R08159; MetaNetX MNXR111736

4. fatty-acyl-ACP hydrolase (rxn08438_c0), EC 3.1.2.14
   H2O + Octanoyl-ACP => H+ + ACP + octanoate  (cytosol)
   KEGG R08157; MetaNetX MNXR111734

5. fatty-acyl-ACP hydrolase (rxn09456_c0), EC 3.1.2.14
   H2O + Octadecanoyl-ACP => H+ + ACP + ocdca  (cytosol)

6. RXN-9548 (rxn34724_c0), EC 3.1.2.14
   H2O + Stearoyl-[acyl-carrier protein] => H+ + ACP + ocdca  (cytosol)

Genes: NZ_CP016278_1_1625384_1623642, NZ_CP016278_1_1688778_1690583, NZ_CP016278_1_2141521_2139230, NZ_CP016278_1_3204459_3202159